Transport, periplasmatic in Salmonella enterica subsp enterica serovar Enteritidis str 596866 70 (part 1 of 2)
Subsystem of AGORA2 Salmonella enterica subsp enterica serovar Enteritidis str 596866 70, a genome-scale metabolic model of Salmonella enterica subsp enterica serovar Enteritidis str 596866 70, version 2.01. It holds 404 reactions.

1. (S)-propane-1,2-diol diffusion extracellular to periplasm (12PPD_Stex)
   (S)-propane-1,2-diol [extracellular space] ⇌ (S)-propane-1,2-diol [periplasm]

2. S-Propane-1,2-diol facilitated transport, periplasmatic (12PPDtpp)
   (S)-propane-1,2-diol [periplasm] ⇌ (S)-propane-1,2-diol [cytosol]

3. 1,5-Diaminopentane diffusion extracellular to periplasm (15DAPtex)
   1,5-Diaminopentane [extracellular space] ⇌ 1,5-Diaminopentane [periplasm]

4. Lysine/Cadaverine antiporter, periplasmatic (CADVtpp)
   1,5-Diaminopentane [cytosol] + H+ [periplasm] + L-lysine [periplasm] ⇌ 1,5-Diaminopentane [periplasm] + H+ [cytosol] + L-lysine [cytosol]

5. L-lysine reversible transport via proton symport, periplasmatic (LYSt2rpp)
   H+ [periplasm] + L-lysine [periplasm] ⇌ H+ [cytosol] + L-lysine [cytosol]

6. L-lysine transport out via proton antiport (cytoplasm to extracellular), periplasmatic (LYSt3pp)
   H+ [periplasm] + L-lysine [cytosol] → H+ [cytosol] + L-lysine [periplasm]

7. L-lysine diffusion extracellular to periplasm (LYS_Ltex)
   L-lysine [extracellular space] ⇌ L-lysine [periplasm]

8. 1,5-Diaminopentane (cadaverine) export, periplasmatic (15DAPtpp)
   1,5-Diaminopentane [cytosol] → 1,5-Diaminopentane [periplasm]

9. 2-Dehydro-3-deoxy-D-gluconate diffusion extracellular to periplasm (2DDGLCNtex)
   2-Dehydro-3-deoxy-D-gluconate [extracellular space] ⇌ 2-Dehydro-3-deoxy-D-gluconate [periplasm]

10. 2-dehydro-3-deoxy-D-gluconate transport via proton symport, reversible, periplasmatic (DDGLCNt2rpp)
   2-Dehydro-3-deoxy-D-gluconate [periplasm] + H+ [periplasm] ⇌ 2-Dehydro-3-deoxy-D-gluconate [cytosol] + H+ [cytosol]

11. 2-Demethylmenaquinone 8 diffusion extracellular to periplasm (2DMMQ8tex)
   2-Demethylmenaquinone 8 [extracellular space] ⇌ 2-Demethylmenaquinone 8 [periplasm]

12. 2-Demethylmenaquinone 8 uptake via ABC transporter, periplasmatic (2DMMQ8abcpp)
   2-Demethylmenaquinone 8 [periplasm] + ATP [cytosol] + H2O [cytosol] → 2-Demethylmenaquinone 8 [cytosol] + ADP [cytosol] + H+ [cytosol] + phosphate [cytosol]

13. (3,4-dihydroxyphenyl)acetate diffusion extracellular to periplasm (34DHPHAtex)
   (3,4-dihydroxyphenyl)acetate [extracellular space] ⇌ (3,4-dihydroxyphenyl)acetate [periplasm]

14. (3,4-dihydroxyphenyl)acetate transport in via proton symport reversible, periplasmatic (34DHPHAt2rpp)
   (3,4-dihydroxyphenyl)acetate [periplasm] + H+ [periplasm] ⇌ (3,4-dihydroxyphenyl)acetate [cytosol] + H+ [cytosol]

15. L-dopa diffusion extracellular to periplasm (34DHPHEtex)
   L-dopa [extracellular space] ⇌ L-dopa [periplasm]

16. L-Dopa/Dopamine antiport, periplasmatic (DOPA34DHPHEtpp)
   L-dopa [periplasm] + Dopamine [cytosol] ⇌ L-dopa [cytosol] + Dopamine [periplasm]

17. Dopamine diffusion extracellular to periplasm (DOPAtex)
   Dopamine [extracellular space] ⇌ Dopamine [periplasm]

18. 3-Hydroxyphenylacetate diffusion extracellular to periplasm (3HPHACtex)
   3-Hydroxyphenylacetate [extracellular space] ⇌ 3-Hydroxyphenylacetate [periplasm]

19. 3-Hydroxyphenylacetate transport in via proton symport reversible, periplasmatic (33HPHACt2rpp)
   3-Hydroxyphenylacetate [periplasm] + H+ [periplasm] ⇌ 3-Hydroxyphenylacetate [cytosol] + H+ [cytosol]

20. 4-Aminobutanoate diffusion extracellular to periplasm (4ABUTtex)
   4-Aminobutanoate [extracellular space] ⇌ 4-Aminobutanoate [periplasm]

21. Transport of 4-Aminobutyrate  via Proton Symport, Reversible, periplasmatic (ABUTt2rpp)
   4-Aminobutanoate [periplasm] + H+ [periplasm] ⇌ 4-Aminobutanoate [cytosol] + H+ [cytosol]

22. 5-aminosalicylic acid (Mesalamine) diffusion extracellular to periplasm (5ASAtex)
   5-Aminosalicylic Acid (Mesalamine) [extracellular space] ⇌ 5-Aminosalicylic Acid (Mesalamine) [periplasm]

23. 5-aminosalicylic acid permease, periplasmatic (5ASAppp)
   5-Aminosalicylic Acid (Mesalamine) [periplasm] ⇌ 5-Aminosalicylic Acid (Mesalamine) [cytosol]

24. 5-Fluorouracil diffusion extracellular to periplasm (5FURAtex)
   5-Fluorouracil [extracellular space] ⇌ 5-Fluorouracil [periplasm]

25. 5-Fluorouracil transport via Faciliated Diffusion, periplasmatic (5FURAtpp)
   5-Fluorouracil [periplasm] ⇌ 5-Fluorouracil [cytosol]

26. 7-Aminoclonazepam diffusion extracellular to periplasm (7A_CZPtex)
   7-Aminoclonazepam [extracellular space] ⇌ 7-Aminoclonazepam [periplasm]

27. N-Acetyl-5-Aminosalicylic Acid permease, periplasmatic (AC5ASAppp)
   N-Acetyl-5-Aminosalicylic Acid [cytosol] ⇌ N-Acetyl-5-Aminosalicylic Acid [periplasm]

28. N-Acetyl-5-Aminosalicylic Acid diffusion extracellular to periplasm (AC5ASAtex)
   N-Acetyl-5-Aminosalicylic Acid [extracellular space] ⇌ N-Acetyl-5-Aminosalicylic Acid [periplasm]

29. acetaldehyde diffusion extracellular to periplasm (ACALDtex)
   Acetaldehyde [extracellular space] ⇌ Acetaldehyde [periplasm]

30. Acetaldehyde Reversible Transport, periplasmatic (ACALDtpp)
   Acetaldehyde [periplasm] ⇌ Acetaldehyde [cytosol]

31. N-acetyl-D-glucosamine diffusion extracellular to periplasm (ACGAMtex)
   N-acetyl-D-glucosamine [extracellular space] ⇌ N-acetyl-D-glucosamine [periplasm]

32. N-acetylglucosamine transport via proton symport irreversible, periplasmatic (ACGAMt2pp)
   N-acetyl-D-glucosamine [periplasm] + H+ [periplasm] → N-acetyl-D-glucosamine [cytosol] + H+ [cytosol]

33. N-Acetyl-D-glucosamine transport via PEP:Pyr PTS, periplasmatic (ACGAptspp)
   N-acetyl-D-glucosamine [periplasm] + Phosphoenolpyruvate [cytosol] → N-acetyl-D-glucosamine 6-phosphate(2-) [cytosol] + Pyruvate [cytosol]

34. Transport of Pyruvate Reversible via Proton Symport, periplasmatic (PYRt2rpp)
   H+ [periplasm] + Pyruvate [periplasm] ⇌ H+ [cytosol] + Pyruvate [cytosol]

35. N-Acetylisoniazid permease, periplasmatic (ACISNZDppp)
   N-Acetylisoniazid [cytosol] ⇌ N-Acetylisoniazid [periplasm]

36. N-Acetylisoniazid diffusion extracellular to periplasm (ACISNZDtex)
   N-Acetylisoniazid [extracellular space] ⇌ N-Acetylisoniazid [periplasm]

37. N-acetylneuraminate diffusion extracellular to periplasm (ACNAMtex)
   N-acetylneuraminate [extracellular space] ⇌ N-acetylneuraminate [periplasm]

38. N-acetylneuraminic acid uptake via ABC transporter, periplasmatic (ACNAMabcpp)
   N-acetylneuraminate [periplasm] + ATP [cytosol] + H2O [cytosol] → N-acetylneuraminate [cytosol] + ADP [cytosol] + H+ [cytosol] + phosphate [cytosol]

39. acetate diffusion extracellular to periplasm (ACtex)
   Acetate [extracellular space] ⇌ Acetate [periplasm]

40. acetate transporter, periplasmatic (ACtrpp)
   Acetate [periplasm] ⇌ Acetate [cytosol]

41. Adenine diffusion extracellular to periplasm (ADEtex)
   Adenine [extracellular space] ⇌ Adenine [periplasm]

42. Adenosylcobalamin diffusion extracellular to periplasm (ADOCBLtex)
   Adenosylcobalamin [extracellular space] ⇌ Adenosylcobalamin [periplasm]

43. Adenosylcobalamin transport via ABC system, periplasmatic (ADOCBLabcpp)
   Adenosylcobalamin [periplasm] + ATP [cytosol] + H2O [cytosol] → Adenosylcobalamin [cytosol] + ADP [cytosol] + H+ [cytosol] + phosphate [cytosol]

44. Release of B12 by SIMPle Diffusion, periplasmatic (CBLTDepp)
   Adenosylcobalamin [cytosol] → Adenosylcobalamin [periplasm]

45. 2-Oxoglutarate diffusion extracellular to periplasm (AKGtex)
   2-Oxoglutarate [extracellular space] ⇌ 2-Oxoglutarate [periplasm]

46. 2-oxoglutarate reversible transport via symport, periplasmatic (AKGt2rpp)
   2-Oxoglutarate [periplasm] + H+ [periplasm] ⇌ 2-Oxoglutarate [cytosol] + H+ [cytosol]

47. L-alanyl-L-aspartate diffusion extracellular to periplasm (ALAASPtex)
   L-alanyl-L-aspartate [extracellular space] ⇌ L-alanyl-L-aspartate [periplasm]

48. L-alanyl-L-aspartate transport via ABC system, periplasmatic (ALAASPabcpp)
   L-alanyl-L-aspartate [periplasm] + ATP [cytosol] + H2O [cytosol] → ADP [cytosol] + L-alanyl-L-aspartate [cytosol] + H+ [cytosol] + phosphate [cytosol]

49. L-alanyl-L-glutamine diffusion extracellular to periplasm (ALAGLNtex)
   L-alanyl-L-glutamine [extracellular space] ⇌ L-alanyl-L-glutamine [periplasm]

50. L-alanyl-L-glutamine transport via ABC system, periplasmatic (ALAGLNabcpp)
   L-alanyl-L-glutamine [periplasm] + ATP [cytosol] + H2O [cytosol] → ADP [cytosol] + L-alanyl-L-glutamine [cytosol] + H+ [cytosol] + phosphate [cytosol]

51. L-alanyl-L-glutamate diffusion extracellular to periplasm (ALAGLUtex)
   L-alanyl-L-glutamate [extracellular space] ⇌ L-alanyl-L-glutamate [periplasm]

52. L-alanyl-L-glutamate transport via ABC system, periplasmatic (ALAGLUabcpp)
   L-alanyl-L-glutamate [periplasm] + ATP [cytosol] + H2O [cytosol] → ADP [cytosol] + L-alanyl-L-glutamate [cytosol] + H+ [cytosol] + phosphate [cytosol]

53. L-alanylglycine diffusion extracellular to periplasm (ALAGLYtex)
   L-alanylglycine [extracellular space] ⇌ L-alanylglycine [periplasm]

54. L-alanylglycine transport via ABC system, periplasmatic (ALAGLYabcpp)
   L-alanylglycine [periplasm] + ATP [cytosol] + H2O [cytosol] → ADP [cytosol] + L-alanylglycine [cytosol] + H+ [cytosol] + phosphate [cytosol]

55. L-alanyl-L-histidine diffusion extracellular to periplasm (ALAHIStex)
   L-alanyl-L-histidine [extracellular space] ⇌ L-alanyl-L-histidine [periplasm]

56. L-alanyl-L-histidine transport via ABC system, periplasmatic (ALAHISabcpp)
   L-alanyl-L-histidine [periplasm] + ATP [cytosol] + H2O [cytosol] → ADP [cytosol] + L-alanyl-L-histidine [cytosol] + H+ [cytosol] + phosphate [cytosol]

57. L-alanyl-L-leucine diffusion extracellular to periplasm (ALALEUtex)
   L-alanyl-L-leucine [extracellular space] ⇌ L-alanyl-L-leucine [periplasm]

58. L-alanyl-L-leucine transport via ABC system, periplasmatic (ALALEUabcpp)
   L-alanyl-L-leucine [periplasm] + ATP [cytosol] + H2O [cytosol] → ADP [cytosol] + L-alanyl-L-leucine [cytosol] + H+ [cytosol] + phosphate [cytosol]

59. L-alanyl-L-threonine diffusion extracellular to periplasm (ALATHRtex)
   L-alanyl-L-threonine [extracellular space] ⇌ L-alanyl-L-threonine [periplasm]

60. L-alanyl-L-threonine transport via ABC system, periplasmatic (ALATHRabcpp)
   L-alanyl-L-threonine [periplasm] + ATP [cytosol] + H2O [cytosol] → ADP [cytosol] + L-alanyl-L-threonine [cytosol] + H+ [cytosol] + phosphate [cytosol]

61. D-alanine diffusion extracellular to periplasm (ALA_Dtex)
   D-alanine [extracellular space] ⇌ D-alanine [periplasm]

62. D-Alanine Transport via Proton Symport, periplasmatic (DALAt2rpp)
   D-alanine [periplasm] + H+ [periplasm] ⇌ D-alanine [cytosol] + H+ [cytosol]

63. L-alanine diffusion extracellular to periplasm (ALA_Ltex)
   L-alanine [extracellular space] ⇌ L-alanine [periplasm]

64. Transport of Alanine via Pat4, periplasmatic (ALAPAT4tepp)
   L-alanine [periplasm] ⇌ L-alanine [cytosol]

65. L-alanine transport in via proton symport, periplasmatic (ALAt2pp)
   L-alanine [periplasm] + H+ [periplasm] → L-alanine [cytosol] + H+ [cytosol]

66. Allantoin diffusion extracellular to periplasm (ALLTNtex)
   Allantoin [extracellular space] ⇌ Allantoin [periplasm]

67. Allatoin transport in via proton symport, periplasmatic (ALLTNt2rpp)
   Allantoin [periplasm] + H+ [periplasm] ⇌ Allantoin [cytosol] + H+ [cytosol]

68. 7-Amino Nitrozepam diffusion extracellular to periplasm (ANZPtex)
   7-Amino Nitrozepam [extracellular space] ⇌ 7-Amino Nitrozepam [periplasm]

69. L-arabinose diffusion extracellular to periplasm (ARAB_Ltex)
   L-arabinose [extracellular space] ⇌ L-arabinose [periplasm]

70. L-arabinose transport via ABC system, periplasmatic (ARBabcpp), EC 3.6.3.17
   L-arabinose [periplasm] + ATP [cytosol] + H2O [cytosol] → ADP [cytosol] + L-arabinose [cytosol] + H+ [cytosol] + phosphate [cytosol]

71. Arbutin diffusion extracellular to periplasm (ARBTtex)
   Arbutin [extracellular space] ⇌ Arbutin [periplasm]

72. arbutin transport via PEP:Pyr PTS, periplasmatic (ARBTptspp)
   Arbutin [periplasm] + Phosphoenolpyruvate [cytosol] → Arbutin 6-phosphate [cytosol] + Pyruvate [cytosol]

73. L-arginine diffusion extracellular to periplasm (ARG_Ltex)
   L-arginine [extracellular space] ⇌ L-arginine [periplasm]

74. Y+Lat2 Utilized Transport, periplasmatic (r1667pp)
   L-arginine [periplasm] + Ornithine [cytosol] ⇌ L-arginine [cytosol] + Ornithine [periplasm]

75. ornithine transport via ABC system, periplasmatic (ORNabcpp), EC 3.6.3.21
   ATP [cytosol] + H2O [cytosol] + Ornithine [periplasm] → ADP [cytosol] + H+ [cytosol] + Ornithine [cytosol] + phosphate [cytosol]

76. orntithine reversible transport in via proton symport, periplasmatic (ORNt2rpp)
   H+ [periplasm] + Ornithine [periplasm] ⇌ H+ [cytosol] + Ornithine [cytosol]

77. putrescine/ornithine antiporter, periplasmatic (PTRCORNt7pp)
   Ornithine [cytosol] + Putrescine [periplasm] ⇌ Ornithine [periplasm] + Putrescine [cytosol]

78. Ornithine diffusion extracellular to periplasm (ORNtex)
   Ornithine [extracellular space] ⇌ Ornithine [periplasm]

79. L-aspartate diffusion extracellular to periplasm (ASP_Ltex)
   L-aspartate [extracellular space] ⇌ L-aspartate [periplasm]

80. L-aspartate transport via ABC system, periplasmatic (ASPabcpp), EC 3.6.3.21
   L-aspartate [periplasm] + ATP [cytosol] + H2O [cytosol] → ADP [cytosol] + L-aspartate [cytosol] + H+ [cytosol] + phosphate [cytosol]

81. Aspartate transport via proton symport (2 H) irreversible, periplasmatic (ASPt2_2ipp)
   L-aspartate [periplasm] + 2 H+ [periplasm] → L-aspartate [cytosol] + 2 H+ [cytosol]

82. L-asparate transport via proton symport (3 H), periplasmatic (ASPt2_3pp)
   L-aspartate [periplasm] + 3 H+ [periplasm] → L-aspartate [cytosol] + 3 H+ [cytosol]

83. (R)-3-hydroxybutyrate diffusion extracellular to periplasm (BHBtex)
   (R)-3-hydroxybutyrate [extracellular space] ⇌ (R)-3-hydroxybutyrate [periplasm]

84. Transport of (R)-3-hydroxybutanoate [extraorganism-cytosol](passive), periplasmatic (BHBtppp)
   (R)-3-hydroxybutyrate [periplasm] ⇌ (R)-3-hydroxybutyrate [cytosol]

85. Benzamide transport via proton symport, periplasm (BZAMt2rpp)
   Benzamide [periplasm] + H+ [periplasm] ⇌ Benzamide [cytosol] + H+ [cytosol]

86. beta-glucuronidase reaction product export Benzoate, periplasmatic (BZtepp)
   benzoate [cytosol] → benzoate [periplasm]

87. benzoate diffusion extracellular to periplasm (BZtex)
   benzoate [extracellular space] ⇌ benzoate [periplasm]

88. calcium(2+) diffusion extracellular to periplasm (CA2tex), EC 3.6.3.8
   calcium(2+) [extracellular space] ⇌ calcium(2+) [periplasm]

89. Calcium transport via proton antiport, irreversible, periplasmatic (CAt4ipp)
   calcium(2+) [periplasm] + H+ [cytosol] → calcium(2+) [cytosol] + H+ [periplasm]

90. Cob(I)alamin diffusion extracellular to periplasm (CBL1tex)
   Cob(I)alamin [extracellular space] ⇌ Cob(I)alamin [periplasm]

91. Cob(1)alamin transport via ABC system, periplasmatic (CBL1abcpp), EC 3.6.3.33
   ATP [cytosol] + Cob(I)alamin [periplasm] + H2O [cytosol] → ADP [cytosol] + Cob(I)alamin [cytosol] + H+ [cytosol] + phosphate [cytosol]

92. Cobalamin secretion, periplasmatic (CBl1tepp)
   Cob(I)alamin [cytosol] → Cob(I)alamin [periplasm]

93. Cob(II)alamin diffusion extracellular to periplasm (CBL2tex)
   Cob(II)alamin [extracellular space] ⇌ Cob(II)alamin [periplasm]

94. Cob(II)alamin transport via ABC system, periplasmatic (CBL2abcpp)
   ATP [cytosol] + Cob(II)alamin [periplasm] + H2O [cytosol] → ADP [cytosol] + Cob(II)alamin [cytosol] + H+ [cytosol] + phosphate [cytosol]

95. cadmium transport out via ABC system, periplasmatic (CD2abc1pp)
   ATP [cytosol] + Cadmium [cytosol] + H2O [cytosol] → ADP [cytosol] + Cadmium [periplasm] + H+ [cytosol] + phosphate [cytosol]

96. Cadmium diffusion extracellular to periplasm (CD2tex)
   Cadmium [extracellular space] ⇌ Cadmium [periplasm]

97. L-cysteinylglycine diffusion extracellular to periplasm (CGLYtex)
   L-cysteinylglycine [extracellular space] ⇌ L-cysteinylglycine [periplasm]

98. L-cysteinylglycine transport via ABC system, periplasmatic (CGLYabcpp)
   ATP [cytosol] + L-cysteinylglycine [periplasm] + H2O [cytosol] → ADP [cytosol] + L-cysteinylglycine [cytosol] + H+ [cytosol] + phosphate [cytosol]

99. Chloramphenicol diffusion extracellular to periplasm (CHLPHNCLtex)
   Chloramphenicol [extracellular space] ⇌ Chloramphenicol [periplasm]

100. Citrate diffusion extracellular to periplasm (CITtex)
   Citrate [extracellular space] ⇌ Citrate [periplasm]

101. citrate transport in via proton symport, periplasmatic (CITt2pp)
   Citrate [periplasm] + H+ [periplasm] → Citrate [cytosol] + H+ [cytosol]

102. Citrate transport via succinate antiport, periplasmatic (CITt7pp)
   Citrate [periplasm] + Succinate [cytosol] ⇌ Citrate [cytosol] + Succinate [periplasm]

103. succinate transport via proton symport (2 H), periplasmatic (SUCCt2_2pp)
   2 H+ [periplasm] + Succinate [periplasm] → 2 H+ [cytosol] + Succinate [cytosol]

104. Succinate transport via diffusion, periplasmatic (SUCCtpp)
   Succinate [cytosol] ⇌ Succinate [periplasm]

105. Succintate transport via proton symport (3 H), periplasmatic (SUCCt2_3pp)
   3 H+ [periplasm] + Succinate [periplasm] → 3 H+ [cytosol] + Succinate [cytosol]

106. Succinate diffusion extracellular to periplasm (SUCCtex)
   Succinate [extracellular space] ⇌ Succinate [periplasm]

107. Chloride diffusion extracellular to periplasm (CLtex)
   Chloride [extracellular space] ⇌ Chloride [periplasm]

108. Major Facilitator(MFS) TCDB:2.A.1.14.6, periplasmatic (r2137pp)
   Chloride [periplasm] ⇌ Chloride [cytosol]

109. carbon dioxide diffusion extracellular to periplasm (CO2tex)
   CO2 [extracellular space] ⇌ CO2 [periplasm]

110. CO2 Transporter via Diffusion, periplasmatic (CO2tpp)
   CO2 [periplasm] ⇌ CO2 [cytosol]

111. Co2+ diffusion extracellular to periplasm (COBALT2tex)
   Co2+ [extracellular space] ⇌ Co2+ [periplasm]

112. cobalt transport in/out via permease (no H+), periplasmatic (COBALTt5pp)
   Co2+ [cytosol] ⇌ Co2+ [periplasm]

113. L-Carnitine diffusion extracellular to periplasm (CRNtex)
   L-Carnitine [extracellular space] ⇌ L-Carnitine [periplasm]

114. Carnitine/butyrobetaine antiporter, periplasmatic (CRNt7pp)
   L-Carnitine [periplasm] + gamma-butyrobetaine [cytosol] ⇌ L-Carnitine [cytosol] + gamma-butyrobetaine [periplasm]

115. gamma-butyrobetaine diffusion extracellular to periplasm (GBBTNtex)
   gamma-butyrobetaine [extracellular space] ⇌ gamma-butyrobetaine [periplasm]

116. cytosine diffusion extracellular to periplasm (CSNtex)
   cytosine [extracellular space] ⇌ cytosine [periplasm]

117. cytosine transport in via proton symport, periplasmatic (CSNt2pp)
   cytosine [periplasm] + H+ [periplasm] → cytosine [cytosol] + H+ [cytosol]

118. crotonobetaine diffusion extracellular to periplasm (CTBTtex)
   crotonobetaine [extracellular space] ⇌ crotonobetaine [periplasm]

119. Crotonobetaine transport, periplasmatic (CTBTtpp)
   crotonobetaine [cytosol] → crotonobetaine [periplasm]

120. Cu2+ diffusion extracellular to periplasm (CU2tex)
   Cu2+ [extracellular space] ⇌ Cu2+ [periplasm]

121. Copper transport via ABC system, periplasmatic (Cuabcpp)
   ATP [cytosol] + Cu2+ [periplasm] + H2O [cytosol] → ADP [cytosol] + Cu2+ [cytosol] + H+ [cytosol] + phosphate [cytosol]

122. Copper export via ATPase, periplasmatic (Cut1pp)
   ATP [cytosol] + Cu2+ [cytosol] + H2O [cytosol] → ADP [cytosol] + Cu2+ [periplasm] + H+ [cytosol] + phosphate [cytosol]

123. L-cysteine diffusion extracellular to periplasm (CYS_Ltex)
   L-cysteine [extracellular space] ⇌ L-cysteine [periplasm]

124. L-cysteine reversible transport via proton symport, periplasmatic (CYSt2rpp)
   L-cysteine [periplasm] + H+ [periplasm] ⇌ L-cysteine [cytosol] + H+ [cytosol]

125. Clonazepam diffusion extracellular to periplasm (CZPtex)
   Clonazepam [extracellular space] ⇌ Clonazepam [periplasm]

126. Gemcitabine diffusion extracellular to periplasm (DFDCYTDtex)
   Gemcitabine [extracellular space] ⇌ Gemcitabine [periplasm]

127. Cytidine Deaminase (Gemcitabine), periplasmatic (DFDCYTDDepp)
   Gemcitabine + H2O + H+ → 2,2-Difluorodeoxyuridine + Ammonium  (periplasm)

128. 2,2-Difluorodeoxyuridine diffusion extracellular to periplasm (DFDURItex)
   2,2-Difluorodeoxyuridine [extracellular space] ⇌ 2,2-Difluorodeoxyuridine [periplasm]

129. Dimethyl sulfoxide diffusion extracellular to periplasm (DMSOtex)
   Dimethyl sulfoxide [extracellular space] ⇌ Dimethyl sulfoxide [periplasm]

130. Dimethyl sulfide diffusion extracellular to periplasm (DMStex)
   Dimethyl sulfide [extracellular space] ⇌ Dimethyl sulfide [periplasm]

131. 2-deoxy-D-ribose diffusion extracellular to periplasm (DRIBtex)
   2-deoxy-D-ribose [extracellular space] ⇌ 2-deoxy-D-ribose [periplasm]

132. Deoxyribose transport via ABC system, periplasmatic (DRIBabcpp)
   ATP [cytosol] + 2-deoxy-D-ribose [periplasm] + H2O [cytosol] → ADP [cytosol] + 2-deoxy-D-ribose [cytosol] + H+ [cytosol] + phosphate [cytosol]

133. etha[c] diffusion extracellular to periplasm (ETHAtex)
   Ethanolamine [extracellular space] ⇌ Ethanolamine [periplasm]

134. Ethanolamine transport in via proton symport, periplasmatic (ETHAt2pp)
   Ethanolamine [periplasm] + H+ [periplasm] → Ethanolamine [cytosol] + H+ [cytosol]

135. ethanol diffusion extracellular to periplasm (ETOHtex)
   Ethanol [extracellular space] ⇌ Ethanol [periplasm]

136. ethanol reversible transport via proton symport, periplasmatic (ETOHt2rpp)
   Ethanol [periplasm] + H+ [periplasm] ⇌ Ethanol [cytosol] + H+ [cytosol]

137. 5-Fluorocytosine diffusion extracellular to periplasm (FCSNtex)
   5-Fluorocytosine [extracellular space] ⇌ 5-Fluorocytosine [periplasm]

138. 5-fluorocytosine transport via Faciliated Diffusion, periplasmatic (FCSNtpp)
   5-Fluorocytosine [periplasm] ⇌ 5-Fluorocytosine [cytosol]

139. Fe2+ diffusion extracellular to periplasm (FE2tex)
   Fe2+ [extracellular space] ⇌ Fe2+ [periplasm]

140. iron (II) transport via ABC system, periplasmatic (FE2abcpp)
   ATP [cytosol] + Fe2+ [periplasm] + H2O [cytosol] → ADP [cytosol] + Fe2+ [cytosol] + H+ [cytosol] + phosphate [cytosol]

141. Fe3+ diffusion extracellular to periplasm (FE3tex)
   Fe3+ [extracellular space] ⇌ Fe3+ [periplasm]

142. iron (III) transport via ABC system, periplasmatic (FE3abcpp), EC 3.6.3.30
   ATP [cytosol] + Fe3+ [periplasm] + H2O [cytosol] → ADP [cytosol] + Fe3+ [cytosol] + H+ [cytosol] + phosphate [cytosol]

143. Ferrichrome diffusion extracellular to periplasm (FECRMtex)
   Ferrichrome [extracellular space] ⇌ Ferrichrome [periplasm]

144. Ferrichrome transport via ABC module, periplasmatic (FECRMabcpp), EC 3.6.3.34
   ATP [cytosol] + Ferrichrome [periplasm] + H2O [cytosol] → ADP [cytosol] + Ferrichrome [cytosol] + H+ [cytosol] + phosphate [cytosol]

145. Formate diffusion extracellular to periplasm (FORtex)
   Formate [extracellular space] ⇌ Formate [periplasm]

146. formate transport in via proton symport, periplasmatic (FORt2rpp)
   Formate [periplasm] + H+ [periplasm] ⇌ Formate [cytosol] + H+ [cytosol]

147. D-Fructose diffusion extracellular to periplasm (FRUtex)
   D-Fructose [extracellular space] ⇌ D-Fructose [periplasm]

148. D-fructose transport via PEP:Pyr PTS, periplasmatic (FRUptspp)
   D-Fructose [periplasm] + Phosphoenolpyruvate [cytosol] → D-Fructose 1-phosphate [cytosol] + Pyruvate [cytosol]

149. L-Fucose 1-phosphate diffusion extracellular to periplasm (FUC1P_Ltex)
   L-Fucose 1-phosphate [extracellular space] ⇌ L-Fucose 1-phosphate [periplasm]

150. Fucose 1-phosphate transport via phosphate antiport, periplasmatic (F1PPtpp)
   L-Fucose 1-phosphate [periplasm] + 2 phosphate [cytosol] ⇌ L-Fucose 1-phosphate [cytosol] + 2 phosphate [periplasm]

151. L-fucose diffusion extracellular to periplasm (FUC_Ltex)
   L-fucose [extracellular space] ⇌ L-fucose [periplasm]

152. L-fucose transport via proton symport (2 per proton), periplasmatic (FUCt2_1pp)
   2 L-fucose [periplasm] + H+ [periplasm] ⇌ 2 L-fucose [cytosol] + H+ [cytosol]

153. Fumarate diffusion extracellular to periplasm (FUMtex)
   Fumarate [extracellular space] ⇌ Fumarate [periplasm]

154. Fumarate transport via proton symport (2 H), periplasmatic (FUMt2_2pp)
   Fumarate [periplasm] + 2 H+ [periplasm] → Fumarate [cytosol] + 2 H+ [cytosol]

155. fumarate reversible transport via symport, periplasmatic (FUMt2rpp)
   Fumarate [periplasm] + H+ [periplasm] ⇌ Fumarate [cytosol] + H+ [cytosol]

156. D-Glucose 6-phosphate diffusion extracellular to periplasm (G6Ptex)
   D-Glucose 6-phosphate [extracellular space] ⇌ D-Glucose 6-phosphate [periplasm]

157. Glucose-6-phosphate transport via phosphate antiport, periplasmatic (G6Pt6_2pp)
   D-Glucose 6-phosphate [periplasm] + 2 phosphate [cytosol] → D-Glucose 6-phosphate [cytosol] + 2 phosphate [periplasm]

158. D-Galactonate diffusion extracellular to periplasm (GALCTN_Dtex)
   D-Galactonate [extracellular space] ⇌ D-Galactonate [periplasm]

159. D-galactonate transport via proton symport, reversible, periplasmatic (GALCTNt2rpp)
   D-Galactonate [periplasm] + H+ [periplasm] ⇌ D-Galactonate [cytosol] + H+ [cytosol]

160. D-Galactarate diffusion extracellular to periplasm (GALCT_Dtex)
   D-Galactarate [extracellular space] ⇌ D-Galactarate [periplasm]

161. galactarate transport in via proton symport, periplasmatic (GALACtpp)
   D-Galactarate [periplasm] + H+ [periplasm] ⇌ D-Galactarate [cytosol] + H+ [cytosol]

162. galactitol diffusion extracellular to periplasm (GALTtex)
   galactitol [extracellular space] ⇌ galactitol [periplasm]

163. Galactitol transport via PEP:Pyr PTS, periplasmatic (GALTptspp)
   galactitol [periplasm] + Phosphoenolpyruvate [cytosol] → Galactitol 1-phosphate [cytosol] + Pyruvate [cytosol]

164. galacturonate transport in via proton symport, periplasmatic (GALURt2rpp)
   D-Galacturonate [cytosol] + H+ [cytosol] ⇌ D-Galacturonate [periplasm] + H+ [periplasm]

165. D-Galacturonate diffusion extracellular to periplasm (GALURtex)
   D-Galacturonate [extracellular space] ⇌ D-Galacturonate [periplasm]

166. D-Galactose diffusion extracellular to periplasm (GALtex)
   D-Galactose [extracellular space] ⇌ D-Galactose [periplasm]

167. D-galactose transport via ABC system, periplasmatic (GALabcpp), EC 3.6.3.17
   ATP [cytosol] + D-Galactose [periplasm] + H2O [cytosol] → ADP [cytosol] + D-Galactose [cytosol] + H+ [cytosol] + phosphate [cytosol]

168. D-Galactose Transport via Proton Symport, periplasmatic (GALt2_2pp)
   D-Galactose [periplasm] + 2 H+ [periplasm] ⇌ D-Galactose [cytosol] + 2 H+ [cytosol]

169. D-Glucosamine diffusion extracellular to periplasm (GAMtex)
   D-Glucosamine [extracellular space] ⇌ D-Glucosamine [periplasm]

170. D-glucosamine transport via PEP:Pyr PTS, periplasmatic (GAMptspp)
   D-Glucosamine [periplasm] + Phosphoenolpyruvate [cytosol] → D-Glucosamine 6-phosphate [cytosol] + Pyruvate [cytosol]

171. glucosamine transport (proton symport), periplasmatic (GAMt2rpp)
   D-Glucosamine [periplasm] + H+ [periplasm] ⇌ D-Glucosamine [cytosol] + H+ [cytosol]

172. gamma-butyrobetaine transport, periplasmatic (GBBTNtpp)
   gamma-butyrobetaine [cytosol] → gamma-butyrobetaine [periplasm]

173. glycolaldehyde diffusion extracellular to periplasm (GCALDtex)
   glycolaldehyde [extracellular space] ⇌ glycolaldehyde [periplasm]

174. Glycoaldehydye reversible transport, periplasmatic (GCALDtpp)
   glycolaldehyde [periplasm] ⇌ glycolaldehyde [cytosol]

175. D-gluconate diffusion extracellular to periplasm (GLCNtex)
   D-gluconate [extracellular space] ⇌ D-gluconate [periplasm]

176. D-gluconate transport via proton symport, reversible, periplasmatic (GLCNt2rpp)
   D-gluconate [periplasm] + H+ [periplasm] ⇌ D-gluconate [cytosol] + H+ [cytosol]

177. D-glucarate(2-) diffusion extracellular to periplasm (GLCRtex)
   D-glucarate(2-) [extracellular space] ⇌ D-glucarate(2-) [periplasm]

178. glucarate transport in via proton symport, periplasmatic (GLCRt2pp)
   D-glucarate(2-) [periplasm] + H+ [periplasm] ⇌ D-glucarate(2-) [cytosol] + H+ [cytosol]

179. D-glucuronate diffusion extracellular to periplasm (GLCURtex)
   D-glucuronate [extracellular space] ⇌ D-glucuronate [periplasm]

180. glucuronate transport in via proton symport, periplasmatic (GLCURt2rpp)
   D-glucuronate [periplasm] + H+ [periplasm] ⇌ D-glucuronate [cytosol] + H+ [cytosol]

181. D-glucose diffusion extracellular to periplasm (GLC_Dtex)
   D-glucose [extracellular space] ⇌ D-glucose [periplasm]

182. D-glucose transport via ABC system, periplasmatic (GLCabcpp), EC 3.6.3.17
   ATP [cytosol] + D-glucose [periplasm] + H2O [cytosol] → ADP [cytosol] + D-glucose [cytosol] + H+ [cytosol] + phosphate [cytosol]

183. D-glucose transport via PEP:Pyr PTS, periplasmatic (GLCptspp)
   D-glucose [periplasm] + Phosphoenolpyruvate [cytosol] → D-Glucose 6-phosphate [cytosol] + Pyruvate [cytosol]

184. D-glucose transport in via proton symport, periplasmatic (GLCt2pp)
   D-glucose [periplasm] + H+ [periplasm] → D-glucose [cytosol] + H+ [cytosol]

185. L-glutamine diffusion extracellular to periplasm (GLN_Ltex)
   L-glutamine [extracellular space] ⇌ L-glutamine [periplasm]

186. L-glutamine transport via ABC system, periplasmatic (GLNabcpp), EC 3.6.3.21
   ATP [cytosol] + L-glutamine [periplasm] + H2O [cytosol] → ADP [cytosol] + L-glutamine [cytosol] + H+ [cytosol] + phosphate [cytosol]

187. L-glutamate diffusion extracellular to periplasm (GLU_Ltex)
   L-glutamate [extracellular space] ⇌ L-glutamate [periplasm]

188. L-glutamate transport via ABC system, periplasmatic (GLUabcpp), EC 3.6.3.21
   ATP [cytosol] + L-glutamate [periplasm] + H2O [cytosol] → ADP [cytosol] + L-glutamate [cytosol] + H+ [cytosol] + phosphate [cytosol]

189. L-glutamate transport via proton symport, reversible, periplasmatic (GLUt2rpp)
   L-glutamate [periplasm] + H+ [periplasm] ⇌ L-glutamate [cytosol] + H+ [cytosol]

190. Major Facilitator (Mfs) Tcdb:2.A.18.6.3, periplasmatic (r1144pp)
   L-glutamate [periplasm] + Sodium [periplasm] → L-glutamate [cytosol] + Sodium [cytosol]

191. Glycyl-L-asparagine diffusion extracellular to periplasm (GLYASNtex)
   Glycyl-L-asparagine [extracellular space] ⇌ Glycyl-L-asparagine [periplasm]

192. Glycyl-L-asparagine transport via ABC system, periplasmatic (GLYASNabcpp)
   ATP [cytosol] + Glycyl-L-asparagine [periplasm] + H2O [cytosol] → ADP [cytosol] + Glycyl-L-asparagine [cytosol] + H+ [cytosol] + phosphate [cytosol]

193. Glycyl-L-aspartate diffusion extracellular to periplasm (GLYASPtex)
   Glycyl-L-aspartate [extracellular space] ⇌ Glycyl-L-aspartate [periplasm]

194. Glycyl-L-aspartate transport via ABC system, periplasmatic (GLYASPabcpp)
   ATP [cytosol] + Glycyl-L-aspartate [periplasm] + H2O [cytosol] → ADP [cytosol] + Glycyl-L-aspartate [cytosol] + H+ [cytosol] + phosphate [cytosol]

195. glycine betaine diffusion extracellular to periplasm (GLYBtex)
   glycine betaine [extracellular space] ⇌ glycine betaine [periplasm]

196. Glycine betaine transport via ABC system, periplasmatic (GLYBabcpp)
   ATP [cytosol] + glycine betaine [periplasm] + H2O [cytosol] → ADP [cytosol] + glycine betaine [cytosol] + H+ [cytosol] + phosphate [cytosol]

197. Glycerol 3-phosphate diffusion extracellular to periplasm (GLYC3Ptex)
   Glycerol 3-phosphate [extracellular space] ⇌ Glycerol 3-phosphate [periplasm]

198. sn-Glycerol 3-phosphate transport via ABC system, periplasmatic (GLYC3Pabcpp), EC 3.6.3.20
   ATP [cytosol] + Glycerol 3-phosphate [periplasm] + H2O [cytosol] → ADP [cytosol] + Glycerol 3-phosphate [cytosol] + H+ [cytosol] + phosphate [cytosol]

199. glycerol-3-phosphate transport in via proton symport irreversible, periplasmatic (GLYC3Ptipp)
   Glycerol 3-phosphate [periplasm] + H+ [periplasm] → Glycerol 3-phosphate [cytosol] + H+ [cytosol]